One subsystem of The Consensus Genome-Scale Metabolic Model of Yeast (hongzhonglu/digital_cell_course), a genome-scale metabolic model of Saccharomyces cerevisiae S288C: 6 reactions.

1. H2O transport, cytoplasm-Golgi membrane
   H2O [cytoplasm] <-> H2O [Golgi membrane]

2. phosphate transport, cytoplasm-Golgi membrane
   phosphate [cytoplasm] <-> phosphate [Golgi membrane]

3. H+ transport, cytoplasm-Golgi membrane
   H+ [cytoplasm] <-> H+ [Golgi membrane]

4. carbon dioxide transport, cytoplasm-Golgi membrane
   carbon dioxide [cytoplasm] <-> carbon dioxide [Golgi membrane]

5. ATP transport, cytoplasm-Golgi membrane
   ATP [cytoplasm] <-> ATP [Golgi membrane]

6. ADP transport, cytoplasm-Golgi membrane
   ADP [cytoplasm] <-> ADP [Golgi membrane]

Subsystem: Transport [c, gm]